Cardiolipin Biosynthesis CL(i-13:0/a-15:0/i-16:0/a-17:0) (SMP0055769, PW056686)

Organism: Homo sapiens
Category: Disease

Summary
Cardiolipin (CL) is an important component of the inner mitochondrial membrane where it constitutes about 20% of the total lipid composition. It is essential for the optimal function of numerous enzymes that are involved in mitochondrial energy metabolism. (Wikipedia) Cardiolipin biosynthesis occurs mainly in the mitochondria, but there also exists an alternative synthesis route for CDP-diacylglycerol that takes place in the endoplasmic reticulum. This second route may supplement this pathway. All membrane-localized enzymes are coloured dark green in the image. First, dihydroxyacetone phosphate (or glycerone phosphate) from glycolysis is used by the cytosolic enzyme glycerol-3-phosphate dehydrogenase [NAD(+)] to synthesize sn-glycerol 3-phosphate. Second, the mitochondrial outer membrane enzyme glycerol-3-phosphate acyltransferase esterifies an acyl-group to the sn-1 position of sn-glycerol 3-phosphate to form 1-acyl-sn-glycerol 3-phosphate (lysophosphatidic acid or LPA). Third, the enzyme 1-acyl-sn-glycerol-3-phosphate acyltransferase converts LPA into phosphatidic acid (PA or 1,2-diacyl-sn-glycerol 3-phosphate) by esterifying an acyl-group to the sn-2 position of the glycerol backbone. PA is then transferred to the inner mitochondrial membrane to continue cardiolipin synthesis. Fourth, magnesium-dependent phosphatidate cytidylyltransferase catalyzes the conversion of PA into CDP-diacylglycerol. Fifth, CDP-diacylglycerol--glycerol-3-phosphate 3-phosphatidyltransferase synthesizes phosphatidylglycerophosphate (PGP). Sixth, phosphatidylglycerophosphatase and protein-tyrosine phosphatase dephosphorylates PGP to form phosphatidylglycerol (PG). Last, cardiolipin synthase catalyzes the synthesis of cardiolipin by transferring a phosphatidyl group from a second CDP-diacylglycerol to PG. It requires a divalent metal cation cofactor. Newly synthesized cardiolipins undergo remodeling, a process carried out by the enzyme tafazzin. A mutated tafazzin gene disrupts this post-synthetic remodeling and causes Barth syndrome (BTHS), an X-linked human disease (PMID: 16973164). BTHS patients seem to lack acyl specificity and consequently, many potential cardiolipin species can exist (PMID: 16226238).

Proteins
Phosphatidate cytidylyltransferase 2 (CDS2, O95674); Cardiolipin synthase (CRLS1, Q9UJA2); CDP-diacylglycerol--glycerol-3-phosphate 3-phosphatidyltransferase, mitochondrial (PGS1, Q32NB8); Glycerol-3-phosphate acyltransferase 1, mitochondrial (GPAM, Q9HCL2); Glycerol-3-phosphate dehydrogenase [NAD(+)], cytoplasmic (GPD1, P21695); Phosphatidylglycerophosphatase and protein-tyrosine phosphatase 1 (PTPMT1, Q8WUK0); 1-acyl-sn-glycerol-3-phosphate acyltransferase epsilon (AGPAT5, Q9NUQ2)

Metabolites
Anteisopentadecanoyl-CoA; CDP-DG(i-13:0/a-15:0); CDP-DG(i-16:0/a-17:0); CL(i-13:0/a-15:0/i-16:0/a-17:0); Coenzyme A; Cytidine monophosphate; Cytidine triphosphate; Dihydroxyacetone phosphate; Glycerol 3-phosphate; Hydrogen Ion; Isotridecanoyl-CoA; LPA(i-13:0/0:0); NAD; NADH; PA(i-13:0/a-15:0); PG(i-13:0/a-15:0); PGP(i-13:0/a-15:0); Phosphate; Pyrophosphate; Water

Reactions
1. NADH + Dihydroxyacetone phosphate + Hydrogen Ion => NAD + Glycerol 3-phosphate; catalysed by Glycerol-3-phosphate dehydrogenase [NAD(+)], cytoplasmic (GPD1)
2. Isotridecanoyl-CoA + Glycerol 3-phosphate => Coenzyme A + LPA(i-13:0/0:0); catalysed by Glycerol-3-phosphate acyltransferase 1, mitochondrial (GPAM)
3. LPA(i-13:0/0:0) + Anteisopentadecanoyl-CoA => Coenzyme A + PA(i-13:0/a-15:0); catalysed by 1-acyl-sn-glycerol-3-phosphate acyltransferase epsilon (AGPAT5)
4. Cytidine triphosphate + PA(i-13:0/a-15:0) => CDP-DG(i-13:0/a-15:0) + Pyrophosphate; catalysed by Phosphatidate cytidylyltransferase 2 (CDS2); EC 2.7.7.41
5. CDP-DG(i-13:0/a-15:0) + Glycerol 3-phosphate => PGP(i-13:0/a-15:0) + Cytidine monophosphate; catalysed by CDP-diacylglycerol--glycerol-3-phosphate 3-phosphatidyltransferase, mitochondrial (PGS1); EC 2.7.8.5
6. PGP(i-13:0/a-15:0) + Water => PG(i-13:0/a-15:0) + Phosphate; catalysed by Phosphatidylglycerophosphatase and protein-tyrosine phosphatase 1 (PTPMT1)
7. PG(i-13:0/a-15:0) + CDP-DG(i-16:0/a-17:0) => Cytidine monophosphate + CL(i-13:0/a-15:0/i-16:0/a-17:0); catalysed by Cardiolipin synthase (CRLS1)

Linked pathways
Glycolysis via Dihydroxyacetone phosphate

References
PMID 16678169, PMID 21173190, PMID 22409430, PMID 18238778, PMID 16460752, PMID 24549054, PMID 7772607, PMID 14702039, PMID 17974005